Pyruvate metabolism - Staphylococcus aureus subsp. aureus 6850 (MSSA)
KEGG pathway saue00620
Organism: Staphylococcus aureus subsp. aureus 6850 (MSSA) (Prokaryotes > Bacteria > Bacilli > Staphylococcus)
Derived from the reference map by orthology, which does not show that the pathway is active here.
Class: Metabolism > Carbohydrate metabolism

[Pyruvate oxidation, pyruvate => acetyl-CoA (module M00307, complete in this genome)]
1. Pyruvate + Thiamin diphosphate => 2-(alpha-Hydroxyethyl)thiamine diphosphate. Pyruvate + Thiamin diphosphate <=> 2-(alpha-Hydroxyethyl)thiamine diphosphate + CO2 (R00014, EC 1.2.4.1). Catalysed by pyruvate dehydrogenase E1 component subunit alpha: pdhA (RSAU_000978); pyruvate dehydrogenase E1 component subunit beta: pdhB (RSAU_000979).
2. 2-(alpha-Hydroxyethyl)thiamine diphosphate + Enzyme N6-(lipoyl)lysine <=> [Dihydrolipoyllysine-residue acetyltransferase] S-acetyldihydrolipoyllysine + Thiamin diphosphate (R03270, EC 1.2.4.1). Catalysed by pyruvate dehydrogenase E1 component subunit alpha: pdhA; pyruvate dehydrogenase E1 component subunit beta: pdhB.
3. [Dihydrolipoyllysine-residue acetyltransferase] S-acetyldihydrolipoyllysine <=> Acetyl-CoA + Enzyme N6-(dihydrolipoyl)lysine. Acetyl-CoA + Enzyme N6-(dihydrolipoyl)lysine <=> CoA + [Dihydrolipoyllysine-residue acetyltransferase] S-acetyldihydrolipoyllysine (R02569, EC 2.3.1.12). Catalysed by pyruvate dehydrogenase E2 component (dihydrolipoyllysine-residue acetyltransferase): pdhC (RSAU_000980).
* Alternative to steps 1-3: Pyruvate => Acetyl-CoA. Pyruvate + CoA + NAD+ <=> Acetyl-CoA + CO2 + NADH + H+ (R00209, EC 1.2.1.104). Catalysed by pyruvate dehydrogenase E1 component subunit alpha: pdhA; pyruvate dehydrogenase E1 component subunit beta: pdhB; dihydrolipoyl dehydrogenase: pdhD (RSAU_000981), lpdA (RSAU_001385); pyruvate dehydrogenase E2 component (dihydrolipoyllysine-residue acetyltransferase): pdhC. Alternatively: 2 Reduced ferredoxin + Acetyl-CoA + CO2 + 2 H+ <=> 2 Oxidized ferredoxin + Pyruvate + CoA (R01196, EC 1.2.7.11). Catalysed by 2-oxoglutarate/2-oxoacid ferredoxin oxidoreductase subunit alpha: RSAU_001172; 2-oxoglutarate/2-oxoacid ferredoxin oxidoreductase subunit beta: RSAU_001173.
4. Enzyme N6-(dihydrolipoyl)lysine <=> Enzyme N6-(lipoyl)lysine. Enzyme N6-(dihydrolipoyl)lysine + NAD+ <=> Enzyme N6-(lipoyl)lysine + NADH + H+ (R07618, EC 1.8.1.4). Catalysed by dihydrolipoyl dehydrogenase: pdhD, lpdA.

[Phosphate acetyltransferase-acetate kinase pathway, acetyl-CoA => acetate (module M00579, complete in this genome)]
1. Acetyl-CoA <=> Acetyl phosphate. Acetyl-CoA + Orthophosphate <=> CoA + Acetyl phosphate (R00230, EC 2.3.1.8). Catalysed by phosphate acetyltransferase: pta (RSAU_000540).
2. Acetyl phosphate <=> Acetate. ATP + Acetate <=> ADP + Acetyl phosphate (R00315, EC 2.7.2.1). Catalysed by acetate kinase: ackA (RSAU_001568).

[Further reactions]
* Phosphoenolpyruvate => Pyruvate. ATP + Pyruvate <=> ADP + Phosphoenolpyruvate (R00200, EC 2.7.1.40). Catalysed by pyruvate kinase: pykA (RSAU_001555).
* Pyruvate => Acetyl phosphate. Pyruvate + Orthophosphate + Oxygen <=> Acetyl phosphate + Hydrogen peroxide + CO2 (R00207, EC 1.2.3.3). Catalysed by pyruvate oxidase: cidC (RSAU_002380).
* Acetyl phosphate => Acetate. Acetyl phosphate + H2O <=> Acetate + Orthophosphate (R00317, EC 3.6.1.7). Catalysed by acylphosphatase: RSAU_001284.
* Acetyl-CoA + Formate <=> Pyruvate. Acetyl-CoA + Formate <=> CoA + Pyruvate (R00212, EC 2.3.1.54). Catalysed by formate C-acetyltransferase: pflB (RSAU_000170).
* Acetate <=> Acetyl adenylate. ATP + Acetate <=> Diphosphate + Acetyl adenylate (R00316, EC 6.2.1.1). Catalysed by acetyl-CoA synthetase: acsA (RSAU_001589), RSAU_002449.
* Acetyl adenylate <=> Acetyl-CoA. Acetyl adenylate + CoA <=> AMP + Acetyl-CoA (R00236, EC 6.2.1.1). Catalysed by acetyl-CoA synthetase: acsA, RSAU_002449.
* Acetyl-CoA => Acetoacetyl-CoA. 2 Acetyl-CoA <=> CoA + Acetoacetyl-CoA (R00238, EC 2.3.1.9). Catalysed by acetyl-CoA C-acetyltransferase: RSAU_000299, vraB (RSAU_000529).
* (S)-Malate <=> Pyruvate. (S)-Malate + NAD+ <=> Pyruvate + CO2 + NADH + H+ (R00214, EC 1.1.1.38). Catalysed by malate dehydrogenase (oxaloacetate-decarboxylating): RSAU_001559.
* Pyruvate => Oxaloacetate. ATP + Pyruvate + HCO3- <=> ADP + Orthophosphate + Oxaloacetate (R00344, EC 6.4.1.1). Catalysed by pyruvate carboxylase: pyc (RSAU_000999).
* Acetyl-CoA => Malonyl-CoA. ATP + Acetyl-CoA + HCO3- <=> ADP + Orthophosphate + Malonyl-CoA (R00742, EC 6.4.1.2). Catalysed by acetyl-CoA carboxylase, biotin carboxylase subunit: accC1 (RSAU_001393), accC2 (RSAU_001468); acetyl-CoA carboxylase carboxyl transferase subunit alpha: accA (RSAU_001557); acetyl-CoA carboxylase carboxyl transferase subunit beta: accD (RSAU_001558); acetyl-CoA carboxylase biotin carboxyl carrier protein: accB1 (RSAU_001394), accB2 (RSAU_001469).
* Acetyl-CoA <=> Acetate. Acetyl-CoA + Propanoate <=> Acetate + Propanoyl-CoA (R00928, EC 2.8.3.1). Catalysed by propionate CoA-transferase: RSAU_000180.
* Acetyl-CoA => alpha-Isopropylmalate. alpha-Isopropylmalate + CoA <=> Acetyl-CoA + 3-Methyl-2-oxobutanoic acid + H2O (R01213, EC 2.3.3.13). Catalysed by 2-isopropylmalate synthase: RSAU_000853, leuA (RSAU_001890).
* (R)-Lactate <=> Pyruvate. (R)-Lactate + NAD+ <=> Pyruvate + NADH + H+ (R00704, EC 1.1.1.28). Catalysed by D-lactate dehydrogenase: ldhD (RSAU_002365), RSAU_002400.
* Oxaloacetate <=> Phosphoenolpyruvate. ATP + Oxaloacetate <=> ADP + Phosphoenolpyruvate + CO2 (R00341, EC 4.1.1.49). Catalysed by phosphoenolpyruvate carboxykinase (ATP): pckA (RSAU_001644).
* Phosphoenolpyruvate => Pyruvate. Nucleoside triphosphate + Pyruvate <=> NDP + Phosphoenolpyruvate (R02320, EC 2.7.1.40). Catalysed by pyruvate kinase: pykA.
* (S)-Malate <=> Fumarate. (S)-Malate <=> Fumarate + H2O (R01082, EC 4.2.1.2). Catalysed by fumarate hydratase, class II: fumC (RSAU_001710).
* (S)-Malate <=> Oxaloacetate. (S)-Malate + FAD <=> Oxaloacetate + FADH2 (R01257, EC 1.1.5.4). Catalysed by malate dehydrogenase (quinone): mqo1 (RSAU_002203), mqo2 (RSAU_002448).
* (S)-Malate => (S)-Lactate. (S)-Malate <=> (S)-Lactate + CO2 (R11074, EC 4.1.1.101). Catalysed by malolactic enzyme: RSAU_000745.
* (S)-Lactate <=> Pyruvate. (S)-Lactate + NAD+ <=> Pyruvate + NADH + H+ (R00703, EC 1.1.1.27). Catalysed by L-lactate dehydrogenase: ldh1 (RSAU_000186), ldh2 (RSAU_002443).
* Acetaldehyde <=> Acetyl-CoA. Acetaldehyde + CoA + NAD+ <=> Acetyl-CoA + NADH + H+ (R00228, EC 1.2.1.10). Catalysed by acetaldehyde dehydrogenase / alcohol dehydrogenase: adhE (RSAU_000102).
* Acetaldehyde <=> Acetate. Acetaldehyde + NAD+ + H2O <=> Acetate + NADH + H+ (R00710, EC 1.2.1.3). Catalysed by aldehyde dehydrogenase (NAD+): aldA1 (RSAU_000121), RSAU_001960.
* Ethanol <=> Acetaldehyde. Ethanol + NAD+ <=> Acetaldehyde + NADH + H+ (R00754, EC 1.1.1.1). Catalysed by acetaldehyde dehydrogenase / alcohol dehydrogenase: adhE; alcohol dehydrogenase, propanol-preferring: adhA (RSAU_000562).
* (R)-S-Lactoylglutathione => (R)-Lactate. (R)-S-Lactoylglutathione + H2O <=> Glutathione + (R)-Lactate (R01736, EC 3.1.2.6). Catalysed by hydroxyacylglutathione hydrolase: RSAU_001410.
* Methylglyoxal => (R)-Lactate. (R)-Lactate <=> Methylglyoxal + H2O (R09796, EC 4.2.1.130). Catalysed by D-lactate dehydratase / protein deglycase: hchA (RSAU_000503).

[Other genes on the map]
* RSAU_000845: fumarylacetoacetate hydrolase family protein [K29029; EC 5.3.2.2]

[Modules complete in this genome]
* Phosphate acetyltransferase-acetate kinase pathway, acetyl-CoA => acetate (M00579)
* Pyruvate oxidation, pyruvate => acetyl-CoA (M00307)
